K. phaffi model iMT1026 Near - zero (bcoltman/Kphaffii_NearZero): Citric Acid Cycle
Organism: Komagataella phaffii GS115
24 reactions and 19 genes.

reaction | equation | compartment | EC | gene rule | PMID
Itaconate--CoA ligase (ADP-forming), mitochondrial | ATP + CoA + Itaconate <=> Phosphate + ADP + Itaconyl-CoA | mitochondria | 6.2.1.5 | PAS_chr2-2_0407 and PAS_chr3_0831 | -
succinate dehydrogenase (ubiquinone-6), mitochondrial | Ubiquinone-6 + Succinate <=> Ubiquinol-6 + Fumarate | mitochondria | 1.3.5.1 | PAS_chr2-2_0283 and PAS_chr3_1111 and PAS_chr1-4_0487 and PAS_chr4_0733 | -
fumarase, mitochondrial | H2O + Fumarate <=> L-Malate | mitochondria | 4.2.1.2 | PAS_chr3_0647 | -
malate dehydrogenase, mitochondrial | NAD+ + L-Malate <=> H+ + NADH + Oxaloacetate | mitochondria | 1.1.1.37 | PAS_chr2-1_0238 | -
citrate synthase | H2O + Acetyl-CoA + Oxaloacetate => H+ + CoA + Citrate | mitochondria | 2.3.3.1 | PAS_chr1-1_0475 | -
Aconitate hydratase | Citrate <=> Isocitrate | mitochondria | 4.2.1.3 | PAS_chr1-3_0104 or PAS_chr3_0659 | -
Isocitrate dehydrogenase (NAD+) | NAD+ + Isocitrate => CO2 + NADH + 2-Oxoglutarate | mitochondria | 1.1.1.41 | PAS_chr2-1_0120 and PAS_chr4_0580 | -
oxoglutarate dehydrogenase (lipoamide) | H+ + 2-Oxoglutarate + Lipoamide <=> CO2 + S-Succinyldihydrolipoamide | mitochondria | 1.2.4.2 | PAS_chr2-1_0089 or PAS_chr2-2_0048 or PAS_chr1-3_0094 | -
oxoglutarate dehydrogenase (dihydrolipoamide S-succinyltransferase) | CoA + S-Succinyldihydrolipoamide => Succinyl-CoA + Dihydrolipoamide | mitochondria | 2.3.1.61 | PAS_chr2-1_0089 or PAS_chr2-2_0048 or PAS_chr1-3_0094 | -
Succinate--CoA ligase (ADP-forming) | ATP + CoA + Succinate <=> Phosphate + ADP + Succinyl-CoA | mitochondria | 6.2.1.4 | PAS_chr2-2_0407 and PAS_chr3_0831 | -
2-Oxogluterate dehydrogenase | 5 H+ + Thiamine diphosphate + 2-Oxoglutarate => CO2 + 3-Carboxy-1-hydroxypropyl-ThPP | mitochondria | 1.2.4.2 | PAS_chr2-1_0089 | -
2-Oxogluterate dehydrogenase | 3-Carboxy-1-hydroxypropyl-ThPP + Lipoamide => 4 H+ + Thiamine diphosphate + S-Succinyldihydrolipoamide | mitochondria | 1.2.4.2 | PAS_chr2-1_0089 | -
Isocitrate dehydrogenase (NADP+) | NADP + Isocitrate => CO2 + NADPH + 2-Oxoglutarate | mitochondria | 1.1.1.42 | PAS_chr1-1_0233 | -
Isocitrate:NADP+ oxidoreductase | NAD+ + Isocitrate => H+ + NADH + Oxalosuccinate | mitochondria | 1.1.1.42 | PAS_chr2-1_0120 and PAS_chr4_0580 | -
oxalosuccinate carboxy-lyase (2-oxoglutarate-forming) | H+ + Oxalosuccinate => CO2 + 2-Oxoglutarate | mitochondria | 1.1.1.42 | PAS_chr2-1_0120 and PAS_chr4_0580 | -
aconitase | Citrate <=> Isocitrate | cytosol | 4.2.1.3 | PAS_chr1-3_0104 | -
Isocitrate:NADP+ oxidoreductase | NADP + Isocitrate => H+ + NADPH + Oxalosuccinate | cytosol | 1.1.1.42 | PAS_chr2-1_0580 and PAS_chr1-1_0233 | -
oxalosuccinate carboxy-lyase (2-oxoglutarate-forming) | H+ + Oxalosuccinate => CO2 + 2-Oxoglutarate | cytosol | 1.1.1.42 | PAS_chr2-1_0580 and PAS_chr1-1_0233 | -
isocitrate dehydrogenase (NADP) | NADP + Isocitrate => CO2 + 2-Oxoglutarate + NADPH | cytosol | 1.1.1.42 | PAS_chr2-1_0580 | -
citrate synthase | H2O + Acetyl-CoA + Oxaloacetate => CoA + H+ + Citrate | peroxisome | 2.3.3.1 | PAS_chr1-1_0475 | -
aconitase | Citrate <=> Isocitrate | peroxisome | 4.2.1.3 | - | -
Isocitrate dehydrogenase (NADP+) | Isocitrate + NADP => 2-Oxoglutarate + NADPH + CO2 | peroxisome | 1.1.1.42 | PAS_chr2-1_0580 | -
fumarase | H2O + Fumarate <=> L-Malate | cytosol | 4.2.1.2 | PAS_chr3_0647 | -
malate dehydrogenase | NAD+ + L-Malate <=> H+ + NADH + Oxaloacetate | cytosol | 1.1.1.37 | PAS_chr4_0815 | -

Genes: PAS_chr2-1_0089, PAS_chr2-2_0048, PAS_chr1-3_0094, PAS_chr2-1_0120, PAS_chr4_0580, PAS_chr1-1_0233, PAS_chr2-1_0580, PAS_chr2-2_0407, PAS_chr3_0831, PAS_chr2-2_0283, PAS_chr3_1111, PAS_chr1-4_0487, PAS_chr4_0733, PAS_chr1-3_0104, PAS_chr3_0659, PAS_chr1-1_0475, PAS_chr3_0647, PAS_chr4_0815, PAS_chr2-1_0238